siroheme biosynthesis in an organism or community that the file does not name
Subsystem of filtered-Reactions.tbl (DriesClose/Validation-PaRMMoSaHN), a genome-scale metabolic model of an organism or community that the file does not name. It holds 3 reactions and 1 gene.

- 2 S-Adenosyl-L-methionine + UroporphyrinogenIII <-> H+ + 2 S-Adenosyl-homocysteine + Precorrin 2 in the cytosol. S-Adenosyl-L-methionine:uroporphyrin-III C-methyltransferase (EC 2.1.1.107), encoded by BCPNCO_00545. KEGG R03194; MetaNetX MNXR105137.
- S-Adenosyl-L-methionine + UroporphyrinogenIII <-> H+ + S-Adenosyl-homocysteine + Precorrin 1 in the cytosol. S-adenosyl-L-methionine:uroporphyrinogen-III C-methyltransferase (EC 2.1.1.107), encoded by BCPNCO_00545. KEGG R07237; MetaNetX MNXR110922.
- S-Adenosyl-L-methionine + Precorrin 1 <-> S-Adenosyl-homocysteine + Precorrin 2 in the cytosol. S-adenosyl-L-methionine:precorrin-1 C-methyltransferase (EC 2.1.1.107), encoded by BCPNCO_00545. KEGG R07238; MetaNetX MNXR110923.